One subsystem of 211110.3 (emmamglass/PATHGENN), a genome-scale metabolic model of Streptococcus agalactiae NEM316: 18 reactions and 33 genes.
The model file names no subsystems; reactions are grouped by the subsystem or pathway that their identifiers have in BiGG, VMH, KEGG or MetaCyc, so a group may be only a fragment of its pathway.
The model names genes by KEGG entries, such as scv:A4G25_04600. These are probably homologs, not this organism's own genes.

1. Protein-N(pai)-phosphohistidine:sugar N(pai)-phosphotransferase, EC 2.7.1.69
   beta-Lactose + Protein N-pros-phosphohistidine <=> Lactose-6-phosphate + Protein histidine  (cytosol)
   Genes: scv:A4G25_04600 or san:gbs1330 or san:gbs1331 or sscu:CEP64_06365 or eft:M395_00605

2. Lactose 6-phosphate 6-phosphogalactohydrolase, EC 3.2.1.85
   H2O + Lactose-6-phosphate <=> beta-D-Glucose + 6-Phospho-D-galactose  (cytosol)
   Genes: san:gbs1329

3. D-Galactose 6-phosphate ketol-isomerase, EC 5.3.1.26
   6-Phospho-D-galactose <=> D-Tagatose 6-phosphate  (cytosol)
   Genes: sag:SAG1930 or san:gbs1336 or sag:SAG1931 or san:gbs1335

4. ATP:D-tagatose-6-phosphate 1-phosphotransferase, EC 2.7.1.11, 2.7.1.144, 2.7.1.56
   ATP + D-Tagatose 6-phosphate <=> ADP + H+ + D-Tagatose 1,6-biphosphate  (cytosol)
   Genes: san:gbs1334 or sag:SAG1929 or sag:SAG0940

5. D-Tagatose 1,6-Bisphosphate D-Glyceraldehyde-3-Phosphate-Lyase (Glycerone-Phosphate-Forming), EC 4.1.2.40
   D-Tagatose 1,6-biphosphate <=> Glycerone-phosphate + Glyceraldehyde3-phosphate  (cytosol)
   Genes: san:gbs1333 or sus:Acid_1436 or sag:SAG1928

6. CTP:D-Tagatose 6-phosphate 1-phosphotransferase, EC 2.7.1.11
   CTP + D-Tagatose 6-phosphate <=> H+ + CDP + D-Tagatose 1,6-biphosphate  (cytosol)
   Genes: sag:SAG0940

7. ITP:D-Tagatose 6-phosphate 1-phosphotransferase, EC 2.7.1.11
   ITP + D-Tagatose 6-phosphate <=> H+ + IDP + D-Tagatose 1,6-biphosphate  (cytosol)
   Genes: sag:SAG0940

8. UTP:D-Tagatose 6-phosphate 1-phosphotransferase, EC 2.7.1.11
   UTP + D-Tagatose 6-phosphate <=> UDP + H+ + D-Tagatose 1,6-biphosphate  (cytosol)
   Genes: sag:SAG0940

9. Protein-N(pai)-phosphohistidine:N-Acetyl-D-galactosamine N(pai)-phosphotransferase, EC 2.7.1.69
   N-Acetyl-beta-D-galactosamine + Protein N-pros-phosphohistidine <=> N-Acetyl-D-galactosamine 6-phosphate + Protein histidine  (cytosol)
   Genes: san:gbs1886 or sag:SAG1899 or sag:SAG1902 or sag:SAG1900

10. Protein-N(pai)-phosphohistidine:sugar N(pai)-phosphotransferase, EC 2.7.1.69
   Dulcose + Protein N-pros-phosphohistidine <=> Galactitol 1-phosphate + Protein histidine  (cytosol)
   Genes: erh:ERH_0134 or sag:SAG1805 or laca:LAC1533_1953 or olo:ADJ70_10450

11. Protein-N(Pai)-Phosphohistidine:D-Galactosamine N(Pai)-Phosphotransferase, EC 2.7.1.69
   D-Chondrosamine + Protein N-pros-phosphohistidine <=> D-Galactosamine 6-phosphate + Protein histidine  (cytosol)
   Genes: sag:SAG1902

12. UDPglucose:alpha-D-galactose-1-phosphate uridylyltransferase, EC 2.7.7.12
   UDP-glucose + D-Galactose 1-phosphate <=> UDP-galactose + Glucose-1-phosphate  (cytosol)
   Genes: tme:Tmel_0076 or vao:FA707_01720

13. 4-epimerase, EC 5.1.3.2
   UDP-glucose <=> UDP-galactose  (cytosol)
   Genes: erf:FIU90_05980 or sag:SAG1923

14. Galactan Galactohydrolase, EC 3.2.1.145, 3.2.1.23
   H2O => beta D-Galactose  (cytosol)
   Genes: arh:AHiyo8_44430 or bsca:BBSC_0689

15. Lactose galactohydrolase, EC 3.2.1.108
   H2O + beta-Lactose <=> beta D-Galactose + ALPHA-D-GLUCOSE  (cytosol)
   Genes: pds:CAY62_04650

16. Sucrose Alpha-Glucohydrolase, EC 3.2.1.10, 3.2.1.20, 3.2.1.26
   H2O + Sucrose <=> D-Fructose + ALPHA-D-GLUCOSE  (cytosol)
   Genes: san:gbs1735 or cbe:Cbei_0735

17. Stachyose Fructohydrolase, EC 3.2.1.26
   Stachyose + H2O <=> Manninotriose + D-Fructose  (cytosol)
   Genes: san:gbs1735

18. Raffinose Fructohydrolase, EC 3.2.1.26
   Melitose + H2O <=> Melibiose + D-Fructose  (cytosol)
   Genes: san:gbs1735

Subsystem: Galactose metabolism